Cardiolipin Biosynthesis CL(a-13:0/i-13:0/i-13:0/i-17:0)[rac] (PW448326)

Organism: Mus musculus
Category: Metabolic
Propagated by homology from PW387108

Summary:
Cardiolipin (CL) is an important component of the inner mitochondrial membrane where it constitutes about 20% of the total lipid composition. It is essential for the optimal function of numerous enzymes that are involved in mitochondrial energy metabolism (Wikipedia). Cardiolipin biosynthesis occurs mainly in the mitochondria, but there also exists an alternative synthesis route for CDP-diacylglycerol that takes place in the endoplasmic reticulum. This second route may supplement this pathway. All membrane-localized enzymes are coloured dark green in the image. First, dihydroxyacetone phosphate (or glycerone phosphate) from glycolysis is used by the cytosolic enzyme glycerol-3-phosphate dehydrogenase [NAD(+)] to synthesize sn-glycerol 3-phosphate. Second, the mitochondrial outer membrane enzyme glycerol-3-phosphate acyltransferase esterifies an acyl-group to the sn-1 position of sn-glycerol 3-phosphate to form 1-acyl-sn-glycerol 3-phosphate (lysophosphatidic acid or LPA). Third, the enzyme 1-acyl-sn-glycerol-3-phosphate acyltransferase converts LPA into phosphatidic acid (PA or 1,2-diacyl-sn-glycerol 3-phosphate) by esterifying an acyl-group to the sn-2 position of the glycerol backbone. PA is then transferred to the inner mitochondrial membrane to continue cardiolipin synthesis. Fourth, magnesium-dependent phosphatidate cytidylyltransferase catalyzes the conversion of PA into CDP-diacylglycerol. Fifth, CDP-diacylglycerol--glycerol-3-phosphate 3-phosphatidyltransferase synthesizes phosphatidylglycerophosphate (PGP). Sixth, phosphatidylglycerophosphatase and protein-tyrosine phosphatase dephosphorylates PGP to form phosphatidylglycerol (PG). Last, cardiolipin synthase catalyzes the synthesis of cardiolipin by transferring a phosphatidyl group from a second CDP-diacylglycerol to PG. It requires a divalent metal cation cofactor.

Reactions among these elements:
1. Dihydroxyacetone phosphate + NADH => Glycerol 3-phosphate + NAD; catalysed by Glycerol-3-phosphate dehydrogenase [NAD(+)], cytoplasmic (Gpd1)
2. Anteisotridecanoyl-CoA + Glycerol 3-phosphate => Coenzyme A + LysoPA(a-13:0/0:0); catalysed by Glycerol-3-phosphate acyltransferase
3. LysoPA(a-13:0/0:0) + Isotridecanoyl-CoA => PA(a-13:0/i-13:0) + Coenzyme A; catalysed by 1-Acyl-sn-glycerol-3-phosphate acyltransferase epsilon
4. Cytidine triphosphate + PA(a-13:0/i-13:0) => Pyrophosphate + CDP-DG(a-13:0/i-13:0); catalysed by Phosphatidate cytidylyltransferase 2
5. CDP-DG(a-13:0/i-13:0) + Glycerol 3-phosphate => PGP(a-13:0/i-13:0) + Cytidine monophosphate; catalysed by CDP-diacylglycerol--glycerol-3-phosphate 3-phosphatidyltransferase, mitochondrial

Proteins:
Glycerol-3-phosphate dehydrogenase [NAD(+)], cytoplasmic (Gpd1, P13707); Glycerol-3-phosphate dehydrogenase [NAD(+)], cytoplasmic (Gpd1, Q5DTS5); 1-Acyl-sn-glycerol-3-phosphate acyltransferase epsilon (Agpat5, Q9D1E8); 1-acyl-sn-glycerol-3-phosphate acyltransferase epsilon (Agpat5, Q8CGN6); Phosphatidate cytidylyltransferase 2 (Cds2, Q99L43); Phosphatidate cytidylyltransferase 2 (Cds2, Q6NSU1); CDP-diacylglycerol--glycerol-3-phosphate 3-phosphatidyltransferase, mitochondrial (Pgs1, Q8BHF7); CDP-diacylglycerol--glycerol-3-phosphate 3-phosphatidyltransferase, mitochondrial (Pgs1, Q8R4R7); Phosphatidylglycerophosphatase and protein-tyrosine phosphatase 1 (Ptpmt1, Q66GT5); Phosphatidylglycerophosphatase and protein-tyrosine phosphatase 1 (Ptpmt1, Q9D622); Glycerol-3-phosphate acyltransferase; Cardiolipin synthase

Genes in the diagram:
Gpam, Crls1

Metabolites:
Anteisotridecanoyl-CoA; CDP-DG(a-13:0/i-13:0); CDP-DG(i-13:0/i-17:0); Coenzyme A; Cytidine monophosphate; Cytidine triphosphate; Dihydroxyacetone phosphate; Glycerol 3-phosphate; Hydrogen Ion; Isotridecanoyl-CoA; LysoPA(a-13:0/0:0); NAD; NADH; PA(a-13:0/i-13:0); PG(16:0/16:0); PGP(a-13:0/i-13:0); Phosphate; Pyrophosphate; Water